fatty acid alpha-oxidation II in an organism or community that the file does not name
Subsystem of Clostridium_sp_M62 (aitorres2/Analysis-of-Metabolic-Interactions-in-a-Synthetic-Consortium-Including-Butyrogenic-Gut-Microbes), a genome-scale metabolic model of an organism or community that the file does not name. It holds 58 reactions and 1 gene.

1. 2,5-dioxopentanoate:NADP+ 5-oxidoreductase (rxn00196_c0), EC 1.2.1.3, 1.1.1.70
   H2O + NADP + 2,5-Dioxopentanoate <=> 2 H+ + 2-Oxoglutarate + NADPH  (cytosol)
   Genes: contig_16_146275_145247
   KEGG R00264; MetaNetX MNXR106443

2. Acetaldehyde:NAD+ oxidoreductase (rxn00506_c0), EC 1.2.1.3, 1.1.1.70
   H2O + NAD + Acetaldehyde => 2 H+ + NADH + Acetate  (cytosol)
   Genes: contig_16_146275_145247
   KEGG R00710; MetaNetX MNXR95749

3. 3-aminopropanal:NAD+ oxidoreductase (rxn00653_c0), EC 1.2.1.3, 1.1.1.70
   2 H+ + NADH + beta-Alanine <=> H2O + NAD + 3-Aminopropanal  (cytosol)
   Genes: contig_16_146275_145247
   KEGG R00904; MetaNetX MNXR95748

4. Butanoate:CoA ligase (AMP-forming) (rxn00873_c0), EC 6.2.1.3
   ATP + CoA + Butyrate => PPi + H+ + AMP + Butyryl-CoA  (cytosol)
   KEGG R01176; MetaNetX MNXR106852

5. Palmitate:CoA ligase (AMP-forming) (rxn00947_c0), EC 6.2.1.3
   ATP + CoA + Palmitate => PPi + H+ + AMP + Palmitoyl-CoA  (cytosol)
   KEGG R01280; MetaNetX MNXR99153

6. D-Glyceraldehyde:NAD+ oxidoreductase (rxn01286_c0), EC 1.2.1.3, 1.1.1.70
   H2O + NAD + D-Glyceraldehyde => 2 H+ + NADH + Glycerate  (cytosol)
   Genes: contig_16_146275_145247
   KEGG R01752; MetaNetX MNXR100310

7. 4-Aminobutyraldehyde:NAD+ oxidoreductase (rxn01459_c0), EC 1.2.1.3, 1.1.1.70
   H2O + NADP + 4-Aminobutanal => 2 H+ + NADPH + GABA  (cytosol)
   Genes: contig_16_146275_145247
   KEGG R01986; MetaNetX MNXR94991

8. 4-aminobutanal:NAD+ 1-oxidoreductase (rxn01851_c0), EC 1.2.1.3, 1.1.1.70
   H2O + NAD + 4-Aminobutanal => 2 H+ + NADH + GABA  (cytosol)
   Genes: contig_16_146275_145247
   KEGG R02549; MetaNetX MNXR95191

9. Indole-3-acetaldehyde:NAD+ oxidoreductase (rxn01937_c0), EC 1.2.1.3, 1.1.1.70
   H2O + NAD + Indoleacetaldehyde <=> 2 H+ + NADH + Indoleacetate  (cytosol)
   Genes: contig_16_146275_145247
   KEGG R02678; MetaNetX MNXR95744

10. 2-Propyn-1-al:NAD+ oxidoreductase (rxn02106_c0), EC 1.2.1.3, 1.1.1.70
   H2O + NAD + 2-Propyn-1-al <=> 2 H+ + NADH + Propynoate  (cytosol)
   Genes: contig_16_146275_145247
   KEGG R02940; MetaNetX MNXR107839

11. D-Glucuronolactone:NAD+ oxidoreductase (rxn02122_c0), EC 1.2.1.3, 1.1.1.70
   2 H2O + NAD + Glucurone => 3 H+ + NADH + D-Glucarate  (cytosol)
   Genes: contig_16_146275_145247
   KEGG R02957; MetaNetX MNXR95753

12. 4-Trimethylammoniobutanal:NAD+ 1-oxidoreductase (rxn02350_c0), EC 1.2.1.3, 1.1.1.70
   H2O + NAD + 4-Trimethylammoniobutanal <=> 2 H+ + NADH + gamma-butyrobetaine  (cytosol)
   Genes: contig_16_146275_145247
   KEGG R03283; MetaNetX MNXR108074

13. 3,4-Dihydroxyphenylacetaldehyde:NAD+ oxidoreductase (rxn02364_c0), EC 1.2.1.3, 1.1.1.70
   H2O + NAD + Protocatechuatealdehyde <=> 2 H+ + NADH + Homoprotocatechuate  (cytosol)
   Genes: contig_16_146275_145247
   KEGG R03300; MetaNetX MNXR94831

14. (S)-Methylmalonate semialdehyde:NAD+ oxidoreductase (rxn02729_c0), EC 1.2.1.3, 1.1.1.70
   H2O + NAD + 3-Oxo-2-methylpropanoate <=> 2 H+ + NADH + Methylmalonate  (cytosol)
   Genes: contig_16_146275_145247

15. Imidazole acetaldehyde:NAD+ oxidoreductase (rxn02853_c0), EC 1.2.1.3, 1.1.1.70
   H2O + NAD + Imidazole acetaldehyde <=> 2 H+ + NADH + 4-Imidazoleacetate  (cytosol)
   Genes: contig_16_146275_145247
   KEGG R04065; MetaNetX MNXR95745

16. 3alpha,7alpha-Dihydroxy-5beta-cholestan-26-al:NAD+ oxidoreductase (rxn03106_c0), EC 1.2.1.3, 1.1.1.70
   H2O + NAD + 3alpha,7alpha-Dihydroxy-5beta-cholestan-26-al <=> 2 H+ + NADH + 3alpha,7alpha-Dihydroxy-5beta-cholestanate  (cytosol)
   Genes: contig_16_146275_145247
   KEGG R04506; MetaNetX MNXR108934

17. 3,4-Dihydroxymandelaldehyde:NAD+ oxidoreductase (rxn03335_c0), EC 1.2.1.3, 1.1.1.70
   H2O + NAD + 3,4-Dihydroxymandelaldehyde <=> 2 H+ + NADH + Dihydroxymandelic acid  (cytosol)
   Genes: contig_16_146275_145247
   KEGG R04882; MetaNetX MNXR109188

18. 3-Methoxy-4-hydroxyphenylglycolaldehyde:NAD+ oxidoreductase (rxn03343_c0), EC 1.2.1.3, 1.1.1.70
   H2O + NAD + 3-Methoxy-4-hydroxyphenylglycolaldehyde <=> 2 H+ + NADH + Vanillylmandelic acid  (cytosol)
   Genes: contig_16_146275_145247
   KEGG R04891; MetaNetX MNXR109196

19. 5-Hydroxyindoleacetaldehyde:NAD+ oxidoreductase (rxn03354_c0), EC 1.2.1.3, 1.1.1.70
   H2O + NAD + 5-Hydroxyindoleacetaldehyde <=> 2 H+ + NADH + 5-Hydroxyindoleacetate  (cytosol)
   Genes: contig_16_146275_145247
   KEGG R04903; MetaNetX MNXR109205

20. N4-Acetylaminobutanal:NAD+ oxidoreductase (rxn03423_c0), EC 1.2.1.3, 1.1.1.70
   H2O + NAD + N4-Acetylaminobutanal <=> 2 H+ + NADH + 4-Acetamidobutanoate  (cytosol)
   Genes: contig_16_146275_145247
   KEGG R05050; MetaNetX MNXR101805

21. Chloroacetaldehyde:NAD+ oxidoreductase (rxn03598_c0), EC 1.2.1.3, 1.1.1.70
   H2O + NAD + 2-Chloroethanal <=> 2 H+ + NADH + Chloroacetic acid  (cytosol)
   Genes: contig_16_146275_145247
   KEGG R05286; MetaNetX MNXR109457

22. Aldehyde:NAD+ oxidoreductase (rxn04234_c0), EC 1.2.1.3, 1.1.1.70
   H2O + NAD + Perillaldehyde <=> 2 H+ + NADH + Perillic acid  (cytosol)
   Genes: contig_16_146275_145247
   KEGG R06366; MetaNetX MNXR110183

23. FACOAL140(ISO) (rxn05247_c0), EC 6.2.1.3
   ATP + CoA + fa1 => PPi + AMP + fa1coa  (cytosol)

24. FACOAL150(anteiso) (rxn05248_c0), EC 6.2.1.3
   ATP + CoA + fa4 => PPi + AMP + fa4coa  (cytosol)

25. FACOAL150(ISO) (rxn05249_c0), EC 6.2.1.3
   ATP + CoA + fa3 => PPi + AMP + fa3coa  (cytosol)

26. FACOAL160(ISO) (rxn05250_c0), EC 6.2.1.3
   ATP + CoA + fa6 => PPi + AMP + fa6coa  (cytosol)

27. FACOAL170(anteiso) (rxn05251_c0), EC 6.2.1.3
   ATP + CoA + fa12 => PPi + AMP + fa12coa  (cytosol)

28. FACOAL170(ISO) (rxn05252_c0), EC 6.2.1.3
   ATP + CoA + fa11 => PPi + AMP + fa11coa  (cytosol)

29. acyl-coenzyme A ligase (rxn05736_c0), EC 6.2.1.3
   ATP + CoA + Myristic acid => PPi + H+ + AMP + Myristoyl-CoA  (cytosol)

30. fatty-acid-CoA ligase (decanoate transport via vectoral Co-A coupling) (rxn08448_c0), EC 6.2.1.3
   ATP [cytosol] + CoA [cytosol] + H+ [extracellular space] + Decanoate [extracellular space] => PPi [cytosol] + 2 H+ [cytosol] + AMP [cytosol] + Decanoyl-CoA [cytosol]

31. fatty-acid-CoA ligase (dodecanoate transport via vectoral Co-A coupling) (rxn08449_c0), EC 6.2.1.3
   ATP [cytosol] + CoA [cytosol] + H+ [extracellular space] + ddca [extracellular space] => PPi [cytosol] + 2 H+ [cytosol] + AMP [cytosol] + Lauroyl-CoA [cytosol]

32. fatty-acid-CoA ligase (tetradecanoate transport via vectoral Co-A coupling) (rxn08450_c0), EC 6.2.1.3
   ATP [cytosol] + CoA [cytosol] + H+ [extracellular space] + Myristic acid [extracellular space] => PPi [cytosol] + 2 H+ [cytosol] + AMP [cytosol] + Myristoyl-CoA [cytosol]

33. fatty-acid-CoA ligase (tetradecenoate transport via vectoral Co-A coupling) (rxn08451_c0), EC 6.2.1.3
   ATP [cytosol] + CoA [cytosol] + H+ [extracellular space] + tetradecenoate [extracellular space] => PPi [cytosol] + H+ [cytosol] + AMP [cytosol] + Tetradecenoyl-CoA [cytosol]

34. fatty-acid-CoA ligase (hexadecanoate transport via vectoral Co-A coupling) (rxn08452_c0), EC 6.2.1.3
   ATP [cytosol] + CoA [cytosol] + H+ [extracellular space] + Palmitate [extracellular space] => PPi [cytosol] + 2 H+ [cytosol] + AMP [cytosol] + Palmitoyl-CoA [cytosol]

35. fatty-acid-CoA ligase (hexadecenoate transport via vectoral Co-A coupling) (rxn08453_c0), EC 6.2.1.3
   ATP [cytosol] + CoA [cytosol] + H+ [extracellular space] + hexadecenoate [extracellular space] => PPi [cytosol] + H+ [cytosol] + AMP [cytosol] + Hexadecenoyl-CoA [cytosol]

36. fatty-acid-CoA ligase (octadecanoate transport via vectoral Co-A coupling) (rxn08454_c0), EC 6.2.1.3
   ATP [cytosol] + CoA [cytosol] + H+ [extracellular space] + ocdca [extracellular space] => PPi [cytosol] + 2 H+ [cytosol] + AMP [cytosol] + strcoa [cytosol]

37. fatty-acid-CoA ligase (octadecenoate transport via vectoral Co-A coupling) (rxn08455_c0), EC 6.2.1.3
   ATP [cytosol] + CoA [cytosol] + H+ [extracellular space] + octadecenoate [extracellular space] => PPi [cytosol] + H+ [cytosol] + AMP [cytosol] + Octadecenoyl-CoA [cytosol]

38. fatty-acid-CoA ligase (hexanoate transport via vectoral Co-A coupling) (rxn08456_c0), EC 6.2.1.3
   ATP [cytosol] + CoA [cytosol] + H+ [extracellular space] + Hexanoate [extracellular space] => PPi [cytosol] + 2 H+ [cytosol] + AMP [cytosol] + Hexanoyl-CoA [cytosol]

39. fatty-acid-CoA ligase (octanoate transport via vectoral Co-A coupling) (rxn08457_c0), EC 6.2.1.3
   ATP [cytosol] + CoA [cytosol] + H+ [extracellular space] + octanoate [extracellular space] => PPi [cytosol] + 2 H+ [cytosol] + AMP [cytosol] + Octanoyl-CoA [cytosol]

40. fatty-acid--CoA ligase (octadecynoate) (rxn09447_c0), EC 6.2.1.3
   ATP + CoA + octadecynoate => PPi + AMP + Octadecynoyl-CoA  (cytosol)

41. acyl-coenzyme A ligase (rxn09449_c0), EC 6.2.1.3
   ATP + CoA + ocdca => PPi + H+ + AMP + strcoa  (cytosol)
   MetaNetX MNXR99164

42. acyl-coenzyme A ligase (rxn09452_c0), EC 6.2.1.3
   ATP + CoA + ddca => PPi + H+ + AMP + Lauroyl-CoA  (cytosol)
   MetaNetX MNXR120051

43. fatty-acid--CoA ligase (decanoate), peroxisomal (rxn09453_c0), EC 6.2.1.3
   ATP + CoA + Decanoate => PPi + H+ + AMP + Decanoyl-CoA  (cytosol)
   MetaNetX MNXR118203

44. 1-octanal dehydrogenase (NAD+) (rxn09975_c0), EC 1.2.1.3, 1.1.1.70
   H2O + NAD + octanal <=> 2 H+ + NADH + octanoate  (cytosol)
   Genes: contig_16_146275_145247
   MetaNetX MNXR95760

45. octanoyl-CoA ligase (rxn09444_c0), EC 6.2.1.3
   ATP + CoA + octanoate => PPi + H+ + AMP + Octanoyl-CoA  (cytosol)
   MetaNetX MNXR99205

46. fatty aldehyde dehydrogenase (rxn19124_c0), EC 1.2.1.3, 1.1.1.70
   H2O + NAD + 1-Octanal <=> 2 H+ + NADH + octanoate  (cytosol)
   Genes: contig_16_146275_145247

47. fatty-acid--CoA ligase (Iso-C16:1) (rxn10019_c0), EC 6.2.1.3
   ATP + CoA + Fatty acid (Iso-C16:1) <=> PPi + H+ + AMP + Iso-C16:1 CoA  (cytosol)

48. fatty-acid--CoA ligase (anteiso-C17:1) (rxn10020_c0), EC 6.2.1.3
   ATP + CoA + Fatty acid (Anteiso-C17:1) <=> PPi + H+ + AMP + Anteiso-C17:1 CoA  (cytosol)

49. fatty-acid--CoA ligase (Iso-C17:1) (rxn10021_c0), EC 6.2.1.3
   ATP + CoA + Fatty acid (Iso-C17:1) <=> PPi + H+ + AMP + Iso-C17:1 CoA  (cytosol)

50. fatty-acid--CoA ligase (Iso-C14:0) (rxn10404_c0), EC 6.2.1.3
   ATP + CoA + fa1 => PPi + AMP + Iso-C14:0 CoA  (cytosol)

51. fatty-acid--CoA ligase (anteiso-C15:0) (rxn10405_c0), EC 6.2.1.3
   ATP + CoA + fa4 => PPi + AMP + Anteiso-C15:0 CoA  (cytosol)

52. fatty-acid--CoA ligase (Iso-C15:0) (rxn10406_c0), EC 6.2.1.3
   ATP + CoA + fa3 => PPi + AMP + Iso-C15:0 CoA  (cytosol)

53. fatty-acid--CoA ligase (Iso-C16:0) (rxn10407_c0), EC 6.2.1.3
   ATP + CoA + fa6 => PPi + AMP + Iso-C16:0 CoA  (cytosol)

54. fatty-acid--CoA ligase (Iso-C17:0) (rxn10409_c0), EC 6.2.1.3
   ATP + CoA + fa11 => PPi + AMP + Iso-C17:0 CoA  (cytosol)

55. acyl coa transferase (c18:1(c9)) (rxn12282_c0), EC 6.2.1.3
   ATP + CoA + Oleate => PPi + H+ + AMP + cis-octadec-9-enoyl-coa  (cytosol)
   MetaNetX MNXR122919

56. aldehyde dehydrogenase, putative / antiquitin, putative (rxn31363_c0), EC 1.2.1.3, 1.1.1.70
   H2O + NADP + Acetaldehyde => 2 H+ + NADPH + Acetate  (cytosol)
   Genes: contig_16_146275_145247

57. 3-Butyn-1-al:NAD+ oxidoreductase (rxn33160_c0), EC 1.2.1.3, 1.1.1.70
   H2O + NAD + 3-Butyn-1-al <=> 2 H+ + NADH + 3-Butynoate  (cytosol)
   Genes: contig_16_146275_145247

58. ALDEHYDE DEHYDROGENASE (rxn38862_c0), EC 1.2.1.3, 1.1.1.70
   H2O + NAD + 2-Oxopropanal => 2 H+ + Pyruvate + NADH  (cytosol)
   Genes: contig_16_146275_145247